Nucleotides in an organism or community that the file does not name
Subsystem of P1_H8 (Mvgnu/glyclact), a genome-scale metabolic model of an organism or community that the file does not name. It holds 4 reactions and 1 gene.
The model file names no subsystems; reactions are grouped by the subsystem or pathway that their identifiers have in BiGG, VMH, KEGG or MetaCyc, so a group may be only a fragment of its pathway.

reaction | equation | compartment | EC | gene rule | PMID
ADPglucose diphosphatase | ADPglucose + H2O → AMP + D-Glucose 1-phosphate + 2 H+ | cytosol | 3.6.1.13, 3.6.1.21, 3.6.1.9 | - | -
Adenylate kinase | CMP + CTP ⇌ 2 CDP | cytosol | - | BDPDOBOL_02096 | -
Adenylate kinase | CTP + DCMP ⇌ CDP + DCDP | cytosol | - | BDPDOBOL_02096 | -
Nucleoside-diphosphate kinase (ATP dIDP) | ATP + DIDP; 2'-deoxyinosine-5'-diphosphate(3-) ⇌ ADP + DITP(4-) | cytosol | 2.7.4.6 | - | -